Cardiolipin Biosynthesis CL(18:0/22:6(4Z,7Z,10Z,13Z,16Z,19Z)/14:0/22:5(7Z,10Z,13Z,16Z,19Z)) (SMP0651516)

Organism: Rattus norvegicus
Category: Metabolite Pathway / Metabolic

Summary
Cardiolipin (CL) is an important component of the inner mitochondrial membrane where it constitutes about 20% of the total lipid composition. It is essential for the optimal function of numerous enzymes that are involved in mitochondrial energy metabolism (Wikipedia). Cardiolipin biosynthesis occurs mainly in the mitochondria, but there also exists an alternative synthesis route for CDP-diacylglycerol that takes place in the endoplasmic reticulum. This second route may supplement this pathway. All membrane-localized enzymes are coloured dark green in the image. First, dihydroxyacetone phosphate (or glycerone phosphate) from glycolysis is used by the cytosolic enzyme glycerol-3-phosphate dehydrogenase [NAD(+)] to synthesize sn-glycerol 3-phosphate. Second, the mitochondrial outer membrane enzyme glycerol-3-phosphate acyltransferase esterifies an acyl-group to the sn-1 position of sn-glycerol 3-phosphate to form 1-acyl-sn-glycerol 3-phosphate (lysophosphatidic acid or LPA). Third, the enzyme 1-acyl-sn-glycerol-3-phosphate acyltransferase converts LPA into phosphatidic acid (PA or 1,2-diacyl-sn-glycerol 3-phosphate) by esterifying an acyl-group to the sn-2 position of the glycerol backbone. PA is then transferred to the inner mitochondrial membrane to continue cardiolipin synthesis. Fourth, magnesium-dependent phosphatidate cytidylyltransferase catalyzes the conversion of PA into CDP-diacylglycerol. Fifth, CDP-diacylglycerol--glycerol-3-phosphate 3-phosphatidyltransferase synthesizes phosphatidylglycerophosphate (PGP). Sixth, phosphatidylglycerophosphatase and protein-tyrosine phosphatase dephosphorylates PGP to form phosphatidylglycerol (PG). Last, cardiolipin synthase catalyzes the synthesis of cardiolipin by transferring a phosphatidyl group from a second CDP-diacylglycerol to PG. It requires a divalent metal cation cofactor.

References
PMID 15057822, PMID 22673903, PMID 15489334, PMID 15632090